One subsystem of 1249652.3 (emmamglass/Bacterial_Pathogens_GENRE_Database), a genome-scale metabolic model of Ehrlichia chaffeensis str. Jax: 37 reactions and 38 genes.
The model file names no subsystems; reactions are grouped by the subsystem or pathway that their identifiers have in BiGG, VMH, KEGG or MetaCyc, so a group may be only a fragment of its pathway.
The model names genes by KEGG entries, such as ech:ECH_1010. These are probably homologs, not this organism's own genes.

1. Deoxycytidine Triphosphate:Dna Deoxynucleotidyltransferase (Dna-Directed), EC 2.7.7.7
   PPi -> dCTP  (cytosol)
   Genes: ech:ECH_1010 or echa:ECHHL_0949 or echa:ECHHL_0461 or echj:ECHJAX_0230 or chon:NIES4102_40080 or ech:ECH_0803 or echa:ECHHL_0152 or echj:ECHJAX_1002 or ech:ECH_0014 or gen:GM3709_3699

2. Dcdp Phosphotransferase, EC 2.7.4.6
   ATP + dCDP <-> ADP + dCTP  (cytosol)
   Genes: ech:ECH_1117

3. Dctp Deaminase, EC 3.5.4.13
   H2O + H+ + dCTP <-> NH3 + dUTP  (cytosol)
   Genes: ech:ECH_0296

4. Dutp Pyrophosphatase, EC 3.6.1.19, 3.6.1.23
   dUTP + H2O -> PPi + 2 H+ + dUMP  (cytosol)
   Genes: ech:ECH_0501

5. 5,10-Methylenetetrahydrofolate,Nadph:Dump C-Methyltransferase, EC 2.1.1.148
   5-10-Methylenetetrahydrofolate + dUMP + FADH2 <-> FAD + dTMP + Tetrahydrofolate  (cytosol)
   Genes: echa:ECHHL_0266

6. Thymidylate Kinase, EC 2.7.4.12, 2.7.4.13, 2.7.4.9
   ATP + H+ + dTMP <-> dTDP + ADP  (cytosol)
   Genes: ech:ECH_0229

7. Dtdp Phosphotransferase, EC 2.7.4.6
   ATP + dTDP <-> ADP + TTP  (cytosol)
   Genes: ech:ECH_1117

8. 5'-nucleotidase (dTMP), EC 3.1.3.35, 3.1.3.5
   H2O + dTMP -> Thymidine + Phosphate  (cytosol)
   Genes: echj:ECHJAX_0351

9. ATP:dUMP phosphotransferase, EC 2.7.4.4, 2.7.4.9
   ATP + H+ + dUMP <-> dUDP + ADP  (cytosol)
   Genes: ech:ECH_0229

10. 2'-Deoxyuridine 5'-diphosphate:oxidized-thioredoxin, EC 1.17.4.1
   UDP + trdrd <-> H2O + dUDP + trdox  (cytosol)
   Genes: ech:ECH_0766 or ech:ECH_0459

11. Dudp Phosphotransferase, EC 2.7.4.6
   ATP + dUDP <-> ADP + dUTP  (cytosol)
   Genes: ech:ECH_1117

12. Thioredoxin Reductase (Nadph), EC 1.6.4.5, 1.8.1.9
   NADPH + H+ + trdox <-> NADP + trdrd  (cytosol)
   Genes: sali:L593_11230 or ech:ECH_0735 or mkn:MKAN_27165 or ech:ECH_0649

13. 2'-Deoxycytidine diphosphate:oxidized-thioredoxin 2'-oxidoreductase, EC 1.17.4.1
   CDP + trdrd <-> dCDP + H2O + trdox  (cytosol)
   Genes: ech:ECH_0766 or ech:ECH_0459

14. Cytidylate Kinase, EC 2.7.4.14, 2.7.4.25
   dCMP + ATP + H+ <-> ADP + dCDP  (cytosol)
   Genes: ech:ECH_0403

15. 5'-Nucleotidase (Dump), EC 3.1.3.5
   H2O + dUMP -> Deoxyuridine + Phosphate  (cytosol)
   Genes: echj:ECHJAX_0351

16. Deoxythymidine Triphosphate:Dna Deoxynucleotidyltransferase (Dna-Directed), EC 2.7.7.7
   PPi -> TTP  (cytosol)
   Genes: ech:ECH_1010 or echa:ECHHL_0949 or echa:ECHHL_0461 or echj:ECHJAX_0230 or chon:NIES4102_40080 or ech:ECH_0803 or echa:ECHHL_0152 or echj:ECHJAX_1002 or ech:ECH_0014 or gen:GM3709_3699

17. Polyribonucleotide:Phosphate Uridylyltransferase, EC 2.7.7.8
   Phosphate -> UDP  (cytosol)
   Genes: ech:ECH_0726

18. Polyribonucleotide:Phosphate Cytidylyltransferase, EC 2.7.7.8
   Phosphate -> CDP  (cytosol)
   Genes: ech:ECH_0726

19. Cytidylate Kinase, EC 2.7.4.14, 2.7.4.25
   ATP + CMP + H+ <-> ADP + CDP  (cytosol)
   Genes: ech:ECH_0403

20. ATP:CDP phosphotransferase, EC 2.7.4.6
   ATP + CDP <-> ADP + CTP  (cytosol)
   Genes: ech:ECH_1117

21. CTP aminohydrolase, EC 3.5.4.13
   H2O + CTP + H+ <-> NH3 + UTP  (cytosol)
   Genes: ech:ECH_0296

22. ATP:UDP phosphotransferase, EC 2.7.4.6
   ATP + UDP <-> ADP + UTP  (cytosol)
   Genes: ech:ECH_1117

23. CTP synthase, EC 6.3.4.2
   H2O + ATP + L-Glutamine + UTP -> ADP + Phosphate + L-Glutamate + CTP + 2 H+  (cytosol)
   Genes: ech:ECH_0171

24. Utp:Ammonia Ligase (Adp-Forming), EC 6.3.4.2
   ATP + NH3 + UTP -> ADP + Phosphate + CTP + 2 H+  (cytosol)
   Genes: ech:ECH_0171

25. CARBPSYN-RXN, EC 6.3.5.5
   H2CO3 + H2O + 2 ATP + L-Glutamine -> Carbamoylphosphate + 2 ADP + Phosphate + L-Glutamate + 2 H+  (cytosol)
   Genes: echa:ECHHL_0438 or ech:ECH_0378 or haxi:HAALTHF_04080n

26. ASPCARBTRANS-RXN, EC 2.1.3.2
   L-Aspartate + Carbamoylphosphate -> N-Carbamoyl-L-aspartate + Phosphate + H+  (cytosol)
   Genes: ech:ECH_0621

27. Dihydroorotase, EC 3.5.2.3
   H+ + N-Carbamoyl-L-aspartate <-> H2O + S-Dihydroorotate  (cytosol)
   Genes: ech:ECH_0373

28. (S)-dihydroorotate:quinone oxidoreductase, EC 1.3.5.2
   S-Dihydroorotate + Chinone <-> Quinol + Orotate  (cytosol)
   Genes: ech:ECH_0940

29. OPRT, EC 2.4.2.10
   Orotidylic acid + PPi + H+ <-> PRPP + Orotate  (cytosol)
   Genes: ech:ECH_1108

30. UTP:RNA uridylyltransferase, EC 2.7.7.48, 2.7.7.52, 2.7.7.6
   PPi -> UTP  (cytosol)
   Genes: echa:ECHHL_0371 or ech:ECH_0796 or ech:ECH_0951 or ech:ECH_0952

31. Ctp:Rna Cytidylyltransferase (Dna-Directed), EC 2.7.7.48, 2.7.7.6
   PPi -> CTP  (cytosol)
   Genes: echa:ECHHL_0371 or ech:ECH_0796 or ech:ECH_0951 or ech:ECH_0952

32. ODCase, EC 4.1.1.23
   H+ + Orotidylic acid -> CO2 + UMP  (cytosol)
   Genes: ech:ECH_0792

33. Ump Kinase, EC 2.7.4.14, 2.7.4.22, 2.7.4.4
   UMP + ATP + H+ <-> UDP + ADP  (cytosol)
   Genes: ech:ECH_0266 or ech:ECH_0403

34. Rxnqt-4150, EC 3.1.3.5
   H2O + UMP -> Uridine + Phosphate  (cytosol)
   Genes: echj:ECHJAX_0351

35. 5'-Nucleotidase (Dcmp), EC 3.1.3.-, 3.1.3.5
   H2O + dCMP -> Deoxycytidine + Phosphate  (cytosol)
   Genes: echj:ECHJAX_0351

36. Cytidine-5'-Monophosphate Phosphohydrolase, EC 3.1.3.5, 3.1.3.91
   H2O + CMP -> Cytidine + Phosphate  (cytosol)
   Genes: echj:ECHJAX_0351

37. Atp:2'-Deoxy-5-Hydroxymethylcytidine-5'-Diphosphate Phosphotransferase, EC 2.7.4.6
   2'-Deoxy-5-hydroxymethylcytidine-5'-diphosphate + ATP <-> 2'-Deoxy-5-hydroxymethylcytidine-5'-triphosphate + ADP  (cytosol)
   Genes: ech:ECH_1117

Subsystem: Pyrimidine metabolism